Lactobacillus plantarum strain P14 (Tjmoutinho/Lactobacillus): beta-Alanine metabolism
Organism: Lactiplantibacillus plantarum
4 reactions and 4 genes.
The model file names no subsystems; reactions are grouped by the subsystem or pathway that their identifiers have in BiGG, VMH, KEGG or MetaCyc, so a group may be only a fragment of its pathway.

- H2O + N-Acetyl-beta-alanine <=> Acetate + beta-Alanine in the cytosol. N-Acetyl-beta-alanine amidohydrolase (EC 3.5.1.21), encoded by 1590_._351_._peg_._3070.
- NADH + 2 H+ + beta-Alanine <=> H2O + NAD + 3-Aminopropanal in the cytosol. 3-aminopropanal:NAD+ oxidoreductase (EC 1.2.1.-, 1.2.1.19, 1.2.1.3), encoded by 1590_._351_._peg_._1559.
- beta-Alanyl-CoA <=> NH3 + Acrylyl-CoA in the cytosol. beta-alanyl-CoA ammonia-lyase (acryloyl-CoA-forming) (EC 4.3.1.6), encoded by 1590_._351_._peg_._2717.
- L-Aspartate + H+ => CO2 + beta-Alanine in the cytosol. L-aspartate 1-carboxy-lyase (beta-alanine-forming) (EC 4.1.1.11, 4.1.1.15), encoded by 1590_._351_._peg_._1299.